Thiamine metabolism in Helicobacter pylori Hp P 28b
Subsystem of AGORA2 Helicobacter pylori Hp P 28b, a genome-scale metabolic model of Helicobacter pylori Hp P 28b, version 2.01. It holds 7 reactions and 13 genes.
Reactions are grouped by the subsystem they have in other AGORA2 strains.

1. hydroxyethylthiazole kinase, EC 2.7.1.50
   4-Methyl-5-(2-hydroxyethyl)-thiazole + ATP => 4-Methyl-5-(2-phosphoethyl)-thiazole + ADP + H+  (cytoplasm)
   Genes: WP_000910622.1 or AYS38_RS04330

2. thiamine-phosphate diphosphorylase, EC 2.5.1.3
   2-Methyl-4-amino-5-hydroxymethylpyrimidine diphosphate + 4-Methyl-5-(2-phosphoethyl)-thiazole + H+ => Diphosphate + Thiamin monophosphate  (cytoplasm)
   Genes: AYS38_RS04320

3. Thiamine-phosphate diphosphorylase
   2-Methyl-4-amino-5-hydroxymethylpyrimidine diphosphate + 4-Methyl-5-[2-(phosphonooxy)ethyl]-1,3-thiazole-2-carboxylate + 2 H+ <=> CO2 + Diphosphate + Thiamin monophosphate  (cytoplasm)
   Genes: 992114.3.896_5.peg

4. hydroxymethylpyrimidine kinase (ATP), EC 2.7.1.49
   4-Amino-5-hydroxymethyl-2-methylpyrimidine + ATP => 4-Amino-2-methyl-5-phosphomethylpyrimidine + ADP + H+  (cytoplasm)
   Genes: AYS38_RS04325

5. phosphomethylpyrimidine kinase, EC 2.7.4.7
   4-Amino-2-methyl-5-phosphomethylpyrimidine + ATP => 2-Methyl-4-amino-5-hydroxymethylpyrimidine diphosphate + ADP  (cytoplasm)
   Genes: 992114.3.897_18.peg

6. thiazole phosphate synthesis
   ATP + L-cysteine + 1-deoxy-D-xylulose 5-phosphate + L-tyrosine => 4-Hydroxy-benzyl alcohol + 4-Methyl-5-(2-phosphoethyl)-thiazole + L-alanine + AMP + CO2 + H2O + H+ + Diphosphate  (cytoplasm)
   Genes: unknown genes and (AYS38_RS03685 or AYS38_RS04170) and unknown gene and (WP_001147572.1 or AYS38_RS03565 or AYS38_RS01055 or AYS38_RS01050)

7. Thiamin Pyrophosphokinase (Ec 2.7.6.2)
   ATP + Thiamin => AMP + H+ + Thiamine diphosphate  (cytoplasm)
   Genes: AYS38_RS06185